gapfilled_cpd00008_c0 (C-CoMP-STC/GEM-mit1002): Pentose and glucuronate interconversions
Organism: an organism or community that the file does not name
15 reactions and 9 genes.
The model file names no subsystems; reactions are grouped by the subsystem or pathway that their identifiers have in BiGG, VMH, KEGG or MetaCyc, so a group may be only a fragment of its pathway.

1. 5-Dehydro-4-deoxy-D-glucuronate ketol-isomerase (rxn03043_c0), EC 5.3.1.17
   5-Dehydro-4-deoxy-D-glucuronate <-> 2,5-Diketo-3-deoxy-D-gluconate  (cytosol)
   Genes: 2341

2. 2-Dehydro-3-deoxy-D-gluconate:NAD+ 5-oxidoreductase (rxn01124_c0), EC 1.1.1.125, 1.1.1.127
   NAD + 2-keto-3-deoxygluconate <-> NADH + H+ + 2,5-Diketo-3-deoxy-D-gluconate  (cytosol)
   Genes: 3196 or 2340

3. UTP:alpha-D-glucose-1-phosphate uridylyltransferase (rxn00213_c0), EC 2.7.7.9
   UTP + Glucose-1-phosphate -> PPi + UDP-glucose  (cytosol)
   Genes: 956

4. UDP-glucose:NAD+ 6-oxidoreductase (rxn00211_c0), EC 1.1.1.22
   H2O + 2 NAD + UDP-glucose <-> 2 NADH + 3 H+ + UDPglucuronate  (cytosol)
   Genes: 3440

5. D-Galacturonate aldose-ketose-isomerase (rxn01457_c0), EC 5.3.1.12
   D-Galacturonate <-> D-Tagaturonate  (cytosol)
   Genes: 2347

6. D-Galacturonate aldose-ketose-isomerase (rxn15293_c0), EC 5.3.1.12
   galacturonate <-> D-Tagaturonate  (cytosol)
   Genes: 2347

7. D-altronate hydro-lyase (2-dehydro-3-deoxy-D-gluconate-forming) (rxn01122_c0), EC 4.2.1.7
   D-Altronate -> H2O + 2-keto-3-deoxygluconate  (cytosol)
   Genes: 2346

8. D-Mannonate:NAD+ 5-oxidoreductase (rxn01775_c0), EC 1.1.1.57
   NAD + D-Mannonate <-> NADH + H+ + D-Fructuronate  (cytosol)
   Genes: 2348

9. D-glucuronate aldose-ketose-isomerase (rxn01080_c0), EC 5.3.1.12
   Glucuronate <-> D-Fructuronate  (cytosol)
   Genes: 2347

10. L-lyxose aldose-ketose-isomerase (rxn01394_c0), EC 5.3.1.-
   L-Lyxulose <-> L-Lyxose  (cytosol)
   Genes: 3190

11. L-Gulonate:NAD+ 3-oxidoreductase (rxn01913_c0), EC 1.1.1.45
   NAD + Gulonate <-> NADH + H+ + 3-Dehydro-L-gulonate  (cytosol)

12. D-xylose:NAD+ 1-oxidoreductase (rxn01041_c0), EC 1.1.1.121, 1.1.1.175
   NAD + Xylose <-> NADH + H+ + D-Xylonolactone  (cytosol)

13. L-Gulonate:NADP+ 6-oxidoreductase (rxn01079_c0), EC 1.1.1.19
   NADP + Gulonate <-> NADPH + H+ + Glucuronate  (cytosol)

14. D-mannonate hydro-lyase (rxn03885_c0), EC 4.2.1.8
   D-Mannonate -> H2O + 2-keto-3-deoxygluconate  (cytosol)

15. 2,5-dioxopentanoate:NADP+ 5-oxidoreductase (rxn00196_c0), EC 1.2.1.26, 1.2.1.3
   H2O + NADP + 2,5-Dioxopentanoate <-> NADPH + 2-Oxoglutarate + 2 H+  (cytosol)

Genes: 3440, 2341, 956, 3196, 2340, 2347, 2346, 2348, 3190